Energy Metabolism in Anaerofustis stercorihominis DSM 17244
Subsystem of EMBL GEMs Anaerofustis stercorihominis DSM 17244, a genome-scale metabolic model of Anaerofustis stercorihominis DSM 17244. It holds 4 reactions and 5 genes.
The model file names no subsystems; reactions are grouped by the subsystem or pathway that their identifiers have in BiGG, VMH, KEGG or MetaCyc, so a group may be only a fragment of its pathway.

1. Quinon:iron(III) oxidoreductase (FERIRDe)
   2 Fe3+ [extracellular space] + Ubiquinol [cytosol] => 2 Fe2+ [extracellular space] + 2 H+ [extracellular space] + Ubiquinone [cytosol]

2. NADH dehydrogenase (NADHDH)
   3 H+ [cytosol] + NADH [cytosol] + Ubiquinone [cytosol] => NAD+ [cytosol] + 2 H+ [extracellular space] + Ubiquinol [cytosol]
   Genes: ANASTE_RS04875 or ANASTE_RS04880 or WP_083781751.1

3. Ferredoxin NADH linked hydrogenase (HYDFDN)
   3 H+ + NADH + Ferredoxin (reduced form 4:2) => 2 H2 + NAD+ + Ferredoxin (oxidized form 4:2)  (cytosol)
   Genes: (ANASTE_RS04875 and ANASTE_RS04880 and WP_083781751.1) or (ANASTE_RS07150 and ANASTE_RS07155 and WP_083781751.1)

4. Ferredoxin NADPH linked hydrogenase (HYDFDN2r)
   2 H2 + NADP+ + Ferredoxin (oxidized form 4:2) <=> 3 H+ + NADPH + Ferredoxin (reduced form 4:2)  (cytosol)
   Genes: ANASTE_RS07150 and ANASTE_RS07155 and WP_083781751.1

Genes: ANASTE_RS04875, ANASTE_RS04880, WP_083781751.1, ANASTE_RS07150, ANASTE_RS07155